Carnobacterium_maltaromaticum_S39_bc39_testmultiplegenomes (TheMEMOLab/SalmonMicrobialGenomeAtlas_SMGA): Valine, leucine and isoleucine biosynthesis
Organism: Carnobacterium maltaromaticum
10 reactions and 16 genes.
The model file names no subsystems; reactions are grouped by the subsystem or pathway that their identifiers have in BiGG, VMH, KEGG or MetaCyc, so a group may be only a fragment of its pathway.

- CO2 + NADH + 2-Oxobutanoate <-> NAD+ + D-erythro-3-Methylmalate in the cytosol. 2R 3S 3 methylmalate NAD plus oxidoreductase (EC 1.1.1.85), encoded by Carnobacterium_maltaromaticum_S39_bc39__testmultiplegenomes.RAST.CDS.143.
- H2O + Acetyl-CoA + 3-Methyl-2-oxobutanoate -> H+ + CoA + 3-Carboxy-3-hydroxy-4-methylpentanoate in the cytosol. acetyl CoA 3 methyl 2 oxobutanoate C acetyltransferase thioester hydrolysing carboxymethyl forming (EC 2.3.3.13, 4.1.3.12), encoded by Carnobacterium_maltaromaticum_S39_bc39__testmultiplegenomes.RAST.CDS.144.
- 3-Carboxy-3-hydroxy-4-methylpentanoate <-> H2O + 2-Isopropylmaleate in the cytosol. 2 Isopropylmalate hydro lyase (EC 4.2.1.33), encoded by Carnobacterium_maltaromaticum_S39_bc39__testmultiplegenomes.RAST.CDS.140 or (Carnobacterium_maltaromaticum_S39_bc39__testmultiplegenomes.RAST.CDS.140 and (Carnobacterium_maltaromaticum_S39_bc39__testmultiplegenomes.RAST.CDS.142 or Carnobacterium_maltaromaticum_S39_bc39__testmultiplegenomes.RAST.CDS.141)) or (Carnobacterium_maltaromaticum_S39_bc39__testmultiplegenomes.RAST.CDS.141 or Carnobacterium_maltaromaticum_S39_bc39__testmultiplegenomes.RAST.CDS.142).
- 3-Carboxy-2-hydroxy-4-methylpentanoate <-> H2O + 2-Isopropylmaleate in the cytosol. 3 Isopropylmalate hydro lyase (EC 4.2.1.33), encoded by Carnobacterium_maltaromaticum_S39_bc39__testmultiplegenomes.RAST.CDS.140 or (Carnobacterium_maltaromaticum_S39_bc39__testmultiplegenomes.RAST.CDS.140 and (Carnobacterium_maltaromaticum_S39_bc39__testmultiplegenomes.RAST.CDS.141 or Carnobacterium_maltaromaticum_S39_bc39__testmultiplegenomes.RAST.CDS.142)) or (Carnobacterium_maltaromaticum_S39_bc39__testmultiplegenomes.RAST.CDS.142 or Carnobacterium_maltaromaticum_S39_bc39__testmultiplegenomes.RAST.CDS.141).
- NAD+ + 3-Carboxy-2-hydroxy-4-methylpentanoate <-> H+ + NADH + 3-Carboxy-4-methyl-2-oxopentanoate in the cytosol. 3 Isopropylmalate NAD plus oxidoreductase (EC 1.1.1.85), encoded by Carnobacterium_maltaromaticum_S39_bc39__testmultiplegenomes.RAST.CDS.143.
- H+ + 3-Carboxy-4-methyl-2-oxopentanoate -> CO2 + 4-Methyl-2-oxopentanoate in the cytosol. R01652, encoded by unknown gene.
- NADP+ + (R)-2,3-Dihydroxy-3-methylbutanoate <-> H+ + NADPH + 2-Oxo-3-hydroxyisovalerate in the cytosol. 2 3 Dihydroxy 3 methylbutanoate NADP plus oxidoreductase isomerizing (EC 1.1.1.86), encoded by Carnobacterium_maltaromaticum_S39_bc39__testmultiplegenomes.RAST.CDS.146 or Carnobacterium_maltaromaticum_S39_bc39__testmultiplegenomes.RAST.CDS.145.
- NADP+ + (R)-2,3-Dihydroxy-3-methylpentanoate <-> H+ + NADPH + (R)-3-Hydroxy-3-methyl-2-oxopentanoate in the cytosol. 2 3 Dihydroxy 3 methylpentanoate NADP plus oxidoreductase isomerizing (EC 1.1.1.86), encoded by Carnobacterium_maltaromaticum_S39_bc39__testmultiplegenomes.RAST.CDS.146 or Carnobacterium_maltaromaticum_S39_bc39__testmultiplegenomes.RAST.CDS.145.
- (R)-2,3-Dihydroxy-3-methylpentanoate -> H2O + (S)-3-Methyl-2-oxopentanoate in the cytosol. 2 3 Dihydroxy 3 methylpentanoate hydro lyase (EC 4.2.1.9), encoded by Carnobacterium_maltaromaticum_S39_bc39__testmultiplegenomes.RAST.CDS.151 or Carnobacterium_maltaromaticum_S39_bc39__testmultiplegenomes.RAST.CDS.150.
- H+ + Pyruvate + 2-Oxobutanoate -> CO2 + (S)-2-Aceto-2-hydroxybutanoate in the cytosol. pyruvate 2 oxobutanoate acetaldehydetransferase decarboxylating (EC 2.2.1.6), encoded by (Carnobacterium_maltaromaticum_S39_bc39__testmultiplegenomes.RAST.CDS.1762 or Carnobacterium_maltaromaticum_S39_bc39__testmultiplegenomes.RAST.CDS.1763 or Carnobacterium_maltaromaticum_S39_bc39__testmultiplegenomes.RAST.CDS.1765 or Carnobacterium_maltaromaticum_S39_bc39__testmultiplegenomes.RAST.CDS.1764) or (Carnobacterium_maltaromaticum_S39_bc39__testmultiplegenomes.RAST.CDS.149 or Carnobacterium_maltaromaticum_S39_bc39__testmultiplegenomes.RAST.CDS.148) or Carnobacterium_maltaromaticum_S39_bc39__testmultiplegenomes.RAST.CDS.147.

Genes: Carnobacterium_maltaromaticum_S39_bc39__testmultiplegenomes.RAST.CDS.143, Carnobacterium_maltaromaticum_S39_bc39__testmultiplegenomes.RAST.CDS.144, Carnobacterium_maltaromaticum_S39_bc39__testmultiplegenomes.RAST.CDS.140, Carnobacterium_maltaromaticum_S39_bc39__testmultiplegenomes.RAST.CDS.142, Carnobacterium_maltaromaticum_S39_bc39__testmultiplegenomes.RAST.CDS.141, Carnobacterium_maltaromaticum_S39_bc39__testmultiplegenomes.RAST.CDS.146, Carnobacterium_maltaromaticum_S39_bc39__testmultiplegenomes.RAST.CDS.145, Carnobacterium_maltaromaticum_S39_bc39__testmultiplegenomes.RAST.CDS.151, Carnobacterium_maltaromaticum_S39_bc39__testmultiplegenomes.RAST.CDS.150, Carnobacterium_maltaromaticum_S39_bc39__testmultiplegenomes.RAST.CDS.1762, Carnobacterium_maltaromaticum_S39_bc39__testmultiplegenomes.RAST.CDS.1763, Carnobacterium_maltaromaticum_S39_bc39__testmultiplegenomes.RAST.CDS.1765, Carnobacterium_maltaromaticum_S39_bc39__testmultiplegenomes.RAST.CDS.1764, Carnobacterium_maltaromaticum_S39_bc39__testmultiplegenomes.RAST.CDS.149, Carnobacterium_maltaromaticum_S39_bc39__testmultiplegenomes.RAST.CDS.148, Carnobacterium_maltaromaticum_S39_bc39__testmultiplegenomes.RAST.CDS.147